L-Ndelta-acetylornithine biosynthesis in Treponema bryantii NK4A124
Subsystem of Treponema_bryantii_NK4A124_[TrebryNK4A124_FD]-draft (thh32/MiMiC2), a genome-scale metabolic model of Treponema bryantii NK4A124. It holds 8 reactions and 3 genes.

1. L-Arginine amidinohydrolase, EC 3.5.3.1
   H2O + L-Arginine -> Ornithine + Urea  (cytosol)
   Genes: scaffold00013_22155_21262
   KEGG R00551; MetaNetX MNXR95945

2. L-Ornithine:2-oxo-acid aminotransferase, EC 2.6.1.13
   2-Oxoglutarate + Ornithine <-> L-Glutamate + L-Glutamate5-semialdehyde  (cytosol)
   KEGG R00667; MetaNetX MNXR102220

3. Ornithine ketoacid aminotransferase, EC 2.6.1.13
   2-Oxoglutarate + N2-Succinyl-L-ornithine <-> L-Glutamate + N-Succinyl-L-glutamate 5-semialdehyde  (cytosol)

4. L-ornithine:2-oxoglutarate aminotransferase, EC 2.6.1.13
   2-Oxoglutarate + Ornithine -> H+ + H2O + L-Glutamate + 3,4-Dihydro-2H-Pyrrole-2-carboxylate  (cytosol)
   KEGG R00668; MetaNetX MNXR106635

5. L-ornithine:2-oxoglutarate aminotransferase, EC 2.6.1.13
   2-Oxoglutarate + Ornithine -> H+ + H2O + L-Glutamate + 1-Pyrroline-5-carboxylate  (cytosol)

6. L-glutamate-5-semialdehyde:NADP+ 5-oxidoreductase (phosphorylating), EC 1.2.1.41
   H+ + NADPH + L-Glutamyl 5-phosphate -> Phosphate + L-Glutamate5-semialdehyde + NADP  (cytosol)
   Genes: scaffold00012_31881_30604
   KEGG R03313; MetaNetX MNXR99896

7. (S)-4-Amino-5-oxopentanoate:NADP+ 5-oxidoreductase, EC 1.2.1.41
   NADPH + L-Glutamyl 1-phosphate -> Phosphate + NADP + L-Glutamate1-semialdehyde  (cytosol)
   Genes: scaffold00012_31881_30604

8. proline oxidase, EC 1.5.1.2
   L-Proline + Ubiquinone-8 -> H+ + 1-Pyrroline-5-carboxylate + Ubiquinol-8  (cytosol)
   Genes: scaffold00010_149431_148649

Genes: scaffold00013_22155_21262, scaffold00012_31881_30604, scaffold00010_149431_148649